Fructose and mannose metabolism in Laribacter hongkongensis (strain HLHK9)
Subsystem of Path2Models BMID000000141110, a genome-scale metabolic model of Laribacter hongkongensis (strain HLHK9). It holds 12 reactions and 11 genes.
The model assigns no subsystems; reactions are grouped by the KEGG pathway of their KEGG reaction, so a group may be only a fragment of its pathway. Arrows are two-way because the pipeline did not curate directions.

- D-fructofuranose 1,6-bisphosphate(4-) ⇌ D-glyceraldehyde 3-phosphate + glycerone phosphate in the intracellular. D-fructose-1,6-bisphosphate D-glyceraldehyde-3-phosphate-lyase (glycerone-phosphate-forming) (EC 4.1.2.13), encoded by LHK_00043 or MetaCyc_GHO5_43_MONOMER.
- glycerone phosphate ⇌ D-glyceraldehyde 3-phosphate in the intracellular. D-glyceraldehyde-3-phosphate aldose-ketose-isomerase (EC 5.3.1.1), encoded by LHK_00525 or MetaCyc_GHO5_532_MONOMER.
- D-glyceraldehyde + glycerone phosphate ⇌ D-fructofuranose 1-phosphate(2-) in the intracellular. D-Fructose 1-phosphate D-glyceraldehyde-3-phosphate-lyase (EC 4.1.2.13), encoded by LHK_00043 or MetaCyc_GHO5_43_MONOMER.
- H2O + D-fructofuranose 1,6-bisphosphate(4-) ⇌ beta-D-fructofuranose 6-phosphate(2-) + phosphate in the intracellular. D-Fructose-1,6-bisphosphate 1-phosphohydrolase (EC 3.1.3.11), encoded by LHK_02120 or MetaCyc_GHO5_2150_MONOMER.
- H(+) + ADP + beta-D-fructofuranose 6-phosphate(2-) ⇌ beta-D-fructofuranose + ATP in the intracellular. ATP:D-fructose 6-phosphotransferase (EC 2.7.1.1, 2.7.1.4), encoded by LHK_00113.
- beta-D-fructofuranose 6-phosphate(2-) ⇌ D-mannopyranose 6-phosphate(2-) in the intracellular. D-mannose-6-phosphate aldose-ketose-isomerase (EC 5.3.1.8), encoded by LHK_00823 or MetaCyc_GHO5_836_MONOMER.
- alpha-D-mannose 1-phosphate(2-) ⇌ D-mannopyranose 6-phosphate(2-) in the intracellular. D-mannose 6-phosphate 1,6-phosphomutase (EC 5.4.2.8), encoded by LHK_01493 or MetaCyc_GHO5_1523_MONOMER.
- H(+) + D-fructofuranose 1,6-bisphosphate(4-) + ADP ⇌ ATP + beta-D-fructofuranose 6-phosphate(2-) in the intracellular. ATP:D-fructose-6-phosphate 1-phosphotransferase (EC 2.7.1.11), encoded by LHK_02120.
- H(+) + D-fructofuranose 1,6-bisphosphate(4-) + phosphate ⇌ diphosphate(3-) + beta-D-fructofuranose 6-phosphate(2-) in the intracellular. diphosphate:D-fructose-6-phosphate 1-phosphotransferase (EC 2.7.1.90), encoded by LHK_02120.
- H(+) + GTP + alpha-D-mannose 1-phosphate(2-) ⇌ diphosphate(3-) + GDP-alpha-D-mannose in the intracellular. GTP:alpha-D-mannose-1-phosphate guanylyltransferase (EC 2.7.7.13), encoded by LHK_00823 or MetaCyc_GHO5_836_MONOMER.
- H(+) + GDP-alpha-D-mannose + phosphate ⇌ H(+) + GDP(2-) + alpha-D-mannose 1-phosphate(2-) in the intracellular. GDP:D-mannose-1-phosphate guanylyltransferase (EC 2.7.7.22), encoded by LHK_00823 or MetaCyc_GHO5_836_MONOMER.
- L-rhamnofuranose ⇌ L-rhamnopyranose in the intracellular. R02438, no gene assigned.